One subsystem of SRR9220159.asm1 (Gibbons-Lab/2021_microbiome_course_data), a genome-scale metabolic model of an organism or community that the file does not name: 6 reactions and 4 genes.
The model file names no subsystems; reactions are grouped by the subsystem or pathway that their identifiers have in BiGG, VMH, KEGG or MetaCyc, so a group may be only a fragment of its pathway.

1. MECDPDH4E
   2-C-methyl-D-erythritol 2,4-cyclodiphosphate + Reduced ferredoxin + H+ <=> Oxidized ferredoxin + 1-hydroxy-2-methyl-2-(E)-butenyl 4-diphosphate + H2O  (cytosol)
   Genes: k141_153_39

2. 1-hydroxy-2-methyl-2-(E)-butenyl 4-diphosphate reductase (dmpp), EC 1.17.1.2
   1-hydroxy-2-methyl-2-(E)-butenyl 4-diphosphate + H+ + NADPH => Dimethylallyl diphosphate + H2O + NADP+  (cytosol)
   Genes: k141_253_95

3. 1-hydroxy-2-methyl-2-(E)-butenyl 4-diphosphate reductase (ipdp), EC 1.17.1.2
   1-hydroxy-2-methyl-2-(E)-butenyl 4-diphosphate + H+ + NADPH => H2O + Isopentenyl diphosphate + NADP+  (cytosol)
   Genes: k141_253_95

4. Geranylgeranyltranstransferase, EC 2.5.1.81
   Geranylgeranyl diphosphate + Isopentenyl diphosphate => All trans Pentaprenyl diphosphate + Diphosphate  (cytosol)
   Genes: k141_60_76 or k141_88_115

5. Trans pentaprenyltranstransferase, EC 2.5.1.-
   Isopentenyl diphosphate + All trans Pentaprenyl diphosphate => All trans Hexaprenyl diphosphate + Diphosphate  (cytosol)
   Genes: k141_88_115

6. 2C-methyl-D-erythritol 2,4 cyclodiphosphate dehydratase
   2-C-methyl-D-erythritol 2,4-cyclodiphosphate + NADPH => 1-hydroxy-2-methyl-2-(E)-butenyl 4-diphosphate + H2O + NADP+  (cytosol)
   Genes: k141_153_39

Subsystem: Terpenoid backbone biosynthesis